One subsystem of Oscillatoria-nigro-viridis (paromita98/RECONSTRUCTION-OF-GENOME-SCALE-METABOLIC-MODEL), a genome-scale metabolic model of an organism or community that the file does not name: 13 reactions and 4 genes.

- H2O + 4-Carboxymethylenebut-2-en-4-olide → H+ + Maleylacetate in the cytosol. 4-Carboxymethylenebut-2-en-4-olide lactonohydrolase (EC 3.1.1.45), encoded by NC_019729_1_5438954_5438160.
- H+ + NADH + Maleylacetate → NAD + 3-Oxoadipate in the cytosol. 3-oxoadipate:NAD+ oxidoreductase (EC 1.3.1.32), encoded by NC_019729_1_153372_151996 or NC_019729_1_3263747_3262245 or NC_019729_1_976264_977718.
- H+ + NADPH + Maleylacetate → NADP + 3-Oxoadipate in the cytosol. 3-oxoadipate:NADP+ oxidoreductase (EC 1.3.1.32), encoded by NC_019729_1_153372_151996 or NC_019729_1_3263747_3262245 or NC_019729_1_976264_977718.
- H2O + 5-Fluoromuconolactone ⇌ 2 H+ + F- + Maleylacetate in the cytosol. 5-fluoromuconolactone lactonohydrolase (EC 3.1.1.45), encoded by NC_019729_1_5438954_5438160.
- H2O + 4-Fluoromuconolactone ⇌ 2 H+ + F- + Maleylacetate in the cytosol. 4-fluoromuconolactone lactonohydrolase (EC 3.1.1.45), encoded by NC_019729_1_5438954_5438160.
- H2O + Protoanemonin → H+ + cis-Acetylacrylate in the cytosol. Protoanemonin lactonohydrolase (EC 3.1.1.45), encoded by NC_019729_1_5438954_5438160.
- H2O + cis-2-Chlorodienelactone → H+ + 2-Chloromaleylacetate in the cytosol. rxn03801 (EC 3.1.1.45), encoded by NC_019729_1_5438954_5438160.
- H2O + 2,5-Dichloro-carboxymethylenebut-2-en-4-olide → H+ + 2,5-Dichloro-4-oxohex-2-enedioate in the cytosol. 4-carboxymethylenebut-2-en-4-olide lactonohydrolase (EC 3.1.1.45), encoded by NC_019729_1_5438954_5438160.
- H2O + trans-4-Carboxymethylenebut-2-en-4-olide → H+ + Maleylacetate in the cytosol. 4-carboxymethylenebut-2-en-4-olide lactonohydrolase (EC 3.1.1.45), encoded by NC_019729_1_5438954_5438160.
- H2O + 2,3,5-Trichlorodienelactone → H+ + 2,3,5-Trichloromaleylacetate in the cytosol. 2,3,5-trichlorodienelactone lactonohydrolase (EC 3.1.1.45), encoded by NC_019729_1_5438954_5438160.
- H2O + 3-Chloro-2-methyldienelactone → H+ + 3-Chloro-2-methylmaleylacetate in the cytosol. dienelactone hydrolase (EC 3.1.1.45), encoded by NC_019729_1_5438954_5438160.
- H2O + 2-Chloro-5-methyl-cis-dienelactone → H+ + 2-Chloro-5-methylmaleylacetate in the cytosol. dienelactone hydrolase (EC 3.1.1.45), encoded by NC_019729_1_5438954_5438160.
- H+ + NADH + 5-Methylmaleylacetate → NAD + 2-Methyl-3-oxoadipate in the cytosol. maleylacetate reductase (EC 1.3.1.32), encoded by NC_019729_1_153372_151996 or NC_019729_1_3263747_3262245 or NC_019729_1_976264_977718.

Subsystem: 1,4-dichlorobenzene degradation